Primary amine metabolism in Escherichia coli 99 0839
Subsystem of AGORA2 Escherichia coli 99 0839, a genome-scale metabolic model of Escherichia coli 99 0839, version 2.01. It holds 3 reactions and 4 genes.

1. Octopamine hydro-lyase (deaminating) (OPMNHL)
   p-Hydroxyphenylethanolamine <=> (4-hydroxyphenyl)acetaldehyde + Ammonium  (cytosol)
   Genes: BC42_RS10205 or WP_000174589.1

2. NADH:trimethylamine-N-oxide oxidoreductase, irreversible (FTMAORi)
   FAD + H2O + trimethylamine => FADH2 + H+ + Trimethylamine N-oxide  (cytosol)
   Genes: BC42_RS17765 or BC42_RS12835

3. NADH:trimethylamine-N-oxide oxidorductase, irreversible (NTMAORi)
   2 H+ + NADH + Trimethylamine N-oxide => H2O + NAD+ + trimethylamine  (cytosol)
   Genes: BC42_RS17765 or BC42_RS12835

Genes: BC42_RS17765, BC42_RS12835, BC42_RS10205, WP_000174589.1